Metabolic pathways - Saxibacter everestensis (part 1 of 7)
KEGG pathway sevr01100
Organism: Saxibacter everestensis (Prokaryotes > Bacteria > Actinomycetota > Saxibacter)
The steps and any description are KEGG's general ones. This genome's genes are matched to them by orthology.
Class: Pathway map

[Citrate cycle (TCA cycle, Krebs cycle) (module M00009, complete in this genome)]
(1) Acetyl-CoA + Oxaloacetate <=> Citrate. Citrate + CoA <=> Acetyl-CoA + H2O + Oxaloacetate (R00351, EC 2.3.3.1, 2.3.3.5). Catalysed by citrate synthase: LWF01_10470; 2-methylcitrate synthase: LWF01_12815.
(2) Citrate <=> Isocitrate. Citrate <=> cis-Aconitate + H2O (R01325, EC 4.2.1.3). Catalysed by aconitate hydratase A / 2-methylisocitrate dehydratase: acnA (LWF01_06210). Then: Isocitrate <=> cis-Aconitate + H2O (R01900, EC 4.2.1.3). Catalysed by aconitate hydratase A / 2-methylisocitrate dehydratase: acnA. Alternatively: Citrate <=> Isocitrate (R01324, EC 4.2.1.3). Catalysed by aconitate hydratase A / 2-methylisocitrate dehydratase: acnA.
(3) Isocitrate <=> 2-Oxoglutarate. Isocitrate + NADP+ <=> Oxalosuccinate + NADPH + H+ (R01899, EC 1.1.1.42). Catalysed by isocitrate dehydrogenase: LWF01_11635. Then: Oxalosuccinate <=> 2-Oxoglutarate + CO2 (R00268, EC 1.1.1.42). Catalysed by isocitrate dehydrogenase: LWF01_11635. Alternatively: Isocitrate + NADP+ <=> 2-Oxoglutarate + CO2 + NADPH + H+ (R00267, EC 1.1.1.42). Catalysed by isocitrate dehydrogenase: LWF01_11635.
(4) 2-Oxoglutarate + Enzyme N6-(lipoyl)lysine => [Dihydrolipoyllysine-residue succinyltransferase] S-succinyldihydrolipoyllysine. 2-Oxoglutarate + Thiamin diphosphate <=> 3-Carboxy-1-hydroxypropyl-ThPP + CO2 (R00621, EC 1.2.4.2). Catalysed by multifunctional 2-oxoglutarate metabolism enzyme: LWF01_10160. Then: 3-Carboxy-1-hydroxypropyl-ThPP + Enzyme N6-(lipoyl)lysine <=> [Dihydrolipoyllysine-residue succinyltransferase] S-succinyldihydrolipoyllysine + Thiamin diphosphate (R03316, EC 1.2.4.2). Catalysed by multifunctional 2-oxoglutarate metabolism enzyme: LWF01_10160. Alternatively: 2-Oxoglutarate + Enzyme N6-(lipoyl)lysine <=> [Dihydrolipoyllysine-residue succinyltransferase] S-succinyldihydrolipoyllysine + CO2 (R01700, EC 1.2.4.2). Catalysed by multifunctional 2-oxoglutarate metabolism enzyme: LWF01_10160.
(5) [Dihydrolipoyllysine-residue succinyltransferase] S-succinyldihydrolipoyllysine => Succinyl-CoA + Enzyme N6-(dihydrolipoyl)lysine. Succinyl-CoA + Enzyme N6-(dihydrolipoyl)lysine <=> CoA + [Dihydrolipoyllysine-residue succinyltransferase] S-succinyldihydrolipoyllysine (R02570, EC 2.3.1.61). Catalysed by multifunctional 2-oxoglutarate metabolism enzyme: LWF01_10160.
(6) Enzyme N6-(dihydrolipoyl)lysine <=> Enzyme N6-(lipoyl)lysine. Enzyme N6-(dihydrolipoyl)lysine + NAD+ <=> Enzyme N6-(lipoyl)lysine + NADH + H+ (R07618, EC 1.8.1.4). Catalysed by dihydrolipoyl dehydrogenase: lpdA (LWF01_06965).
(7) Succinyl-CoA <=> Succinate. ATP + Succinate + CoA <=> ADP + Orthophosphate + Succinyl-CoA (R00405, EC 6.2.1.5). Catalysed by succinyl-CoA synthetase alpha subunit: sucD (LWF01_03925); succinyl-CoA synthetase beta subunit: sucC (LWF01_03920).
(8) Succinate <=> Fumarate. Quinone + Succinate <=> Hydroquinone + Fumarate (R02164, EC 1.3.5.1). Catalysed by succinate dehydrogenase flavoprotein subunit: LWF01_03430, sdhA (LWF01_12075); succinate dehydrogenase iron-sulfur subunit: LWF01_12080; succinate dehydrogenase cytochrome b subunit: sdhC (LWF01_12065); succinate dehydrogenase membrane anchor subunit: LWF01_12070.
(9) Fumarate <=> (S)-Malate. (S)-Malate <=> Fumarate + H2O (R01082, EC 4.2.1.2). Catalysed by fumarate hydratase, class II: LWF01_10970.
(10) (S)-Malate <=> Oxaloacetate. (S)-Malate + NAD+ <=> Oxaloacetate + NADH + H+ (R00342, EC 1.1.1.37). Catalysed by malate dehydrogenase: LWF01_11640. Alternatively: (S)-Malate + Quinone <=> Oxaloacetate + Hydroquinone (R00361, EC 1.1.5.4). Catalysed by malate dehydrogenase (quinone): LWF01_13845.

[Pentose phosphate pathway (Pentose phosphate cycle) (module M00004, complete in this genome)]
(1) beta-D-Glucose 6-phosphate <=> D-Glucono-1,5-lactone 6-phosphate. beta-D-Glucose 6-phosphate + NADP+ <=> D-Glucono-1,5-lactone 6-phosphate + NADPH + H+ (R02736, EC 1.1.1.363, 1.1.1.49). Catalysed by glucose-6-phosphate 1-dehydrogenase: LWF01_05480, zwf (LWF01_08255). Alternatively: beta-D-Glucose 6-phosphate + NAD+ <=> D-Glucono-1,5-lactone 6-phosphate + NADH + H+ (R10907, EC 1.1.1.363). Catalysed by glucose-6-phosphate 1-dehydrogenase: LWF01_05480, zwf.
(2) D-Glucono-1,5-lactone 6-phosphate <=> 6-Phospho-D-gluconate. D-Glucono-1,5-lactone 6-phosphate + H2O <=> 6-Phospho-D-gluconate (R02035, EC 3.1.1.31). Catalysed by 6-phosphogluconolactonase: pgl (LWF01_08265).
(3) 6-Phospho-D-gluconate <=> D-Ribulose 5-phosphate. 6-Phospho-D-gluconate + NADP+ <=> D-Ribulose 5-phosphate + CO2 + NADPH + H+ (R01528, EC 1.1.1.44). Catalysed by 6-phosphogluconate dehydrogenase: gndA (LWF01_14675), gnd (LWF01_17075). Alternatively: 6-Phospho-D-gluconate + NAD+ <=> D-Ribulose 5-phosphate + CO2 + NADH + H+ (R10221, EC 1.1.1.343). Catalysed by 6-phosphogluconate dehydrogenase: gndA, gnd.
(4) D-Ribulose 5-phosphate <=> D-Xylulose 5-phosphate (R01529, EC 5.1.3.1). Catalysed by ribulose-phosphate 3-epimerase: rpe (LWF01_08590).
(5) From the product of step 3: D-Ribulose 5-phosphate <=> D-Ribose 5-phosphate. D-Ribose 5-phosphate <=> D-Ribulose 5-phosphate (R01056, EC 5.3.1.6). Catalysed by ribose 5-phosphate isomerase B: LWF01_09750, LWF01_14635, LWF01_18490.
(6) D-Ribose 5-phosphate + D-Xylulose 5-phosphate <=> Sedoheptulose 7-phosphate + D-Glyceraldehyde 3-phosphate. Sedoheptulose 7-phosphate + D-Glyceraldehyde 3-phosphate <=> D-Ribose 5-phosphate + D-Xylulose 5-phosphate (R01641, EC 2.2.1.1). Catalysed by transketolase: tkt (LWF01_08240).
(7) Sedoheptulose 7-phosphate + D-Glyceraldehyde 3-phosphate <=> D-Erythrose 4-phosphate + D-Fructose 6-phosphate (R08575, EC 2.2.1.2). Catalysed by transaldolase: tal (LWF01_08245).
(8) D-Erythrose 4-phosphate + D-Xylulose 5-phosphate <=> D-Fructose 6-phosphate + D-Glyceraldehyde 3-phosphate. D-Fructose 6-phosphate + D-Glyceraldehyde 3-phosphate <=> D-Erythrose 4-phosphate + D-Xylulose 5-phosphate (R01067, EC 2.2.1.1). Catalysed by transketolase: tkt.
(9) D-Fructose 6-phosphate <=> alpha-D-Glucose 6-phosphate. alpha-D-Glucose 6-phosphate <=> D-Fructose 6-phosphate (R13199, EC 5.3.1.9). Catalysed by glucose-6-phosphate isomerase: LWF01_08250.
(10) alpha-D-Glucose 6-phosphate <=> beta-D-Glucose 6-phosphate (R02739, EC 5.3.1.9). Catalysed by glucose-6-phosphate isomerase: LWF01_08250.

[Valine/isoleucine biosynthesis, pyruvate => valine / 2-oxobutanoate => isoleucine (module M00019, complete in this genome)]
(1) Pyruvate <=> (S)-2-Acetolactate. (S)-2-Acetolactate + CO2 <=> 2 Pyruvate (R00226, EC 2.2.1.6). Catalysed by acetolactate synthase I/II/III large subunit: LWF01_04325, LWF01_13525, LWF01_13590, LWF01_16530; acetolactate synthase I/III small subunit: ilvN (LWF01_04330).
(2) (S)-2-Acetolactate <=> 3-Hydroxy-3-methyl-2-oxobutanoic acid (R05071, EC 1.1.1.86). Catalysed by ketol-acid reductoisomerase: ilvC (LWF01_04335).
(3) 3-Hydroxy-3-methyl-2-oxobutanoic acid => (R)-2,3-Dihydroxy-3-methylbutanoate. (R)-2,3-Dihydroxy-3-methylbutanoate + NADP+ <=> 3-Hydroxy-3-methyl-2-oxobutanoic acid + NADPH + H+ (R04440, EC 1.1.1.86). Catalysed by ketol-acid reductoisomerase: ilvC.
Alternative to steps 2-3: (S)-2-Acetolactate => (R)-2,3-Dihydroxy-3-methylbutanoate. (R)-2,3-Dihydroxy-3-methylbutanoate + NADP+ <=> (S)-2-Acetolactate + NADPH + H+ (R04439, EC 1.1.1.86). Catalysed by ketol-acid reductoisomerase: ilvC.
(4) (R)-2,3-Dihydroxy-3-methylbutanoate <=> 3-Methyl-2-oxobutanoic acid. (R)-2,3-Dihydroxy-3-methylbutanoate <=> 3-Methyl-2-oxobutanoic acid + H2O (R04441, EC 4.2.1.9). Catalysed by dihydroxy-acid dehydratase: ilvD (LWF01_04315), ilvD (LWF01_05680).
(5) 3-Methyl-2-oxobutanoic acid <=> L-Valine. L-Valine + 2-Oxoglutarate <=> 3-Methyl-2-oxobutanoic acid + L-Glutamate (R01214, EC 2.6.1.42). Catalysed by branched-chain amino acid aminotransferase: LWF01_04440.
(6) New starting compound: 2-Oxobutanoate <=> (S)-2-Aceto-2-hydroxybutanoate. Pyruvate + 2-Oxobutanoate <=> (S)-2-Aceto-2-hydroxybutanoate + CO2 (R08648, EC 2.2.1.6). Catalysed by acetolactate synthase I/II/III large subunit: LWF01_04325, LWF01_13525, LWF01_13590, LWF01_16530; acetolactate synthase I/III small subunit: ilvN.
(7) (S)-2-Aceto-2-hydroxybutanoate <=> (R)-3-Hydroxy-3-methyl-2-oxopentanoate (R05069, EC 1.1.1.86). Catalysed by ketol-acid reductoisomerase: ilvC.
(8) (R)-3-Hydroxy-3-methyl-2-oxopentanoate => (R)-2,3-Dihydroxy-3-methylpentanoate. (R)-2,3-Dihydroxy-3-methylpentanoate + NADP+ <=> (R)-3-Hydroxy-3-methyl-2-oxopentanoate + NADPH + H+ (R05068, EC 1.1.1.86). Catalysed by ketol-acid reductoisomerase: ilvC.
(9) (R)-2,3-Dihydroxy-3-methylpentanoate <=> (S)-3-Methyl-2-oxopentanoic acid. (R)-2,3-Dihydroxy-3-methylpentanoate <=> (S)-3-Methyl-2-oxopentanoic acid + H2O (R05070, EC 4.2.1.9). Catalysed by dihydroxy-acid dehydratase: ilvD.
(10) (S)-3-Methyl-2-oxopentanoic acid <=> L-Isoleucine. L-Isoleucine + 2-Oxoglutarate <=> (S)-3-Methyl-2-oxopentanoic acid + L-Glutamate (R02199, EC 2.6.1.42). Catalysed by branched-chain amino acid aminotransferase: LWF01_04440.

[De novo purine biosynthesis, PRPP + glutamine => IMP (module M00048, complete in this genome)]
(1) 5-Phospho-alpha-D-ribose 1-diphosphate + L-Glutamine <=> 5-Phosphoribosylamine. 5-Phosphoribosylamine + Diphosphate + L-Glutamate <=> L-Glutamine + 5-Phospho-alpha-D-ribose 1-diphosphate + H2O (R01072, EC 2.4.2.14). Catalysed by amidophosphoribosyltransferase: purF (LWF01_01320).
(2) 5-Phosphoribosylamine <=> 5'-Phosphoribosylglycinamide. ATP + 5-Phosphoribosylamine + Glycine <=> ADP + Orthophosphate + 5'-Phosphoribosylglycinamide (R04144, EC 6.3.4.13). Catalysed by phosphoribosylamine---glycine ligase: purD (LWF01_01285).
(3) 5'-Phosphoribosylglycinamide <=> 5'-Phosphoribosyl-N-formylglycinamide. 10-Formyltetrahydrofolate + 5'-Phosphoribosylglycinamide <=> Tetrahydrofolate + 5'-Phosphoribosyl-N-formylglycinamide (R04325, EC 2.1.2.2). Catalysed by phosphoribosylglycinamide formyltransferase 1: purN (LWF01_11655).
(4) 5'-Phosphoribosyl-N-formylglycinamide <=> 2-(Formamido)-N1-(5'-phosphoribosyl)acetamidine. ATP + 5'-Phosphoribosyl-N-formylglycinamide + L-Glutamine + H2O <=> ADP + Orthophosphate + 2-(Formamido)-N1-(5'-phosphoribosyl)acetamidine + L-Glutamate (R04463, EC 6.3.5.3). Catalysed by phosphoribosylformylglycinamidine synthase subunit PurS: purS (LWF01_01240); phosphoribosylformylglycinamidine synthase subunit PurQ / glutaminase: purQ (LWF01_01235); phosphoribosylformylglycinamidine synthase subunit PurL: purL (LWF01_01190).
(5) 2-(Formamido)-N1-(5'-phosphoribosyl)acetamidine <=> Aminoimidazole ribotide. ATP + 2-(Formamido)-N1-(5'-phosphoribosyl)acetamidine <=> ADP + Orthophosphate + Aminoimidazole ribotide (R04208, EC 6.3.3.1). Catalysed by phosphoribosylformylglycinamidine cyclo-ligase: purM (LWF01_01325).
(6) Aminoimidazole ribotide <=> 5-Carboxyamino-1-(5-phospho-D-ribosyl)imidazole. ATP + Aminoimidazole ribotide + HCO3- <=> ADP + Orthophosphate + 5-Carboxyamino-1-(5-phospho-D-ribosyl)imidazole (R07404, EC 6.3.4.18). Catalysed by 5-(carboxyamino)imidazole ribonucleotide synthase: LWF01_11355.
(7) 5-Carboxyamino-1-(5-phospho-D-ribosyl)imidazole <=> 1-(5-Phospho-D-ribosyl)-5-amino-4-imidazolecarboxylate (R07405, EC 5.4.99.18). Catalysed by 5-(carboxyamino)imidazole ribonucleotide mutase: purE (LWF01_11350).
(8) 1-(5-Phospho-D-ribosyl)-5-amino-4-imidazolecarboxylate <=> 1-(5'-Phosphoribosyl)-5-amino-4-(N-succinocarboxamide)-imidazole. ATP + 1-(5-Phospho-D-ribosyl)-5-amino-4-imidazolecarboxylate + L-Aspartate <=> ADP + Orthophosphate + 1-(5'-Phosphoribosyl)-5-amino-4-(N-succinocarboxamide)-imidazole (R04591, EC 6.3.2.6). Catalysed by phosphoribosylaminoimidazole-succinocarboxamide synthase: LWF01_01280.
(9) 1-(5'-Phosphoribosyl)-5-amino-4-(N-succinocarboxamide)-imidazole <=> 1-(5'-Phosphoribosyl)-5-amino-4-imidazolecarboxamide. 1-(5'-Phosphoribosyl)-5-amino-4-(N-succinocarboxamide)-imidazole <=> Fumarate + 1-(5'-Phosphoribosyl)-5-amino-4-imidazolecarboxamide (R04559, EC 4.3.2.2). Catalysed by adenylosuccinate lyase: purB (LWF01_18000).
(10) 1-(5'-Phosphoribosyl)-5-amino-4-imidazolecarboxamide <=> 1-(5'-Phosphoribosyl)-5-formamido-4-imidazolecarboxamide. 10-Formyltetrahydrofolate + 1-(5'-Phosphoribosyl)-5-amino-4-imidazolecarboxamide <=> Tetrahydrofolate + 1-(5'-Phosphoribosyl)-5-formamido-4-imidazolecarboxamide (R04560, EC 2.1.2.3). Catalysed by phosphoribosylaminoimidazolecarboxamide formyltransferase / IMP cyclohydrolase: purH (LWF01_11650).
(11) 1-(5'-Phosphoribosyl)-5-formamido-4-imidazolecarboxamide <=> IMP. IMP + H2O <=> 1-(5'-Phosphoribosyl)-5-formamido-4-imidazolecarboxamide (R01127, EC 3.5.4.10). Catalysed by phosphoribosylaminoimidazolecarboxamide formyltransferase / IMP cyclohydrolase: purH.

[Glycolysis (Embden-Meyerhof pathway), glucose => pyruvate (module M00001, complete in this genome)]
(1) alpha-D-Glucose <=> alpha-D-Glucose 6-phosphate. ATP + alpha-D-Glucose <=> ADP + alpha-D-Glucose 6-phosphate (R01786, EC 2.7.1.2). Catalysed by glucokinase: LWF01_07075, LWF01_07080, LWF01_15340. Alternatively: Polyphosphate + alpha-D-Glucose <=> Polyphosphate + alpha-D-Glucose 6-phosphate (R02189, EC 2.7.1.63). Catalysed by polyphosphate glucokinase: LWF01_06770.
(2) alpha-D-Glucose 6-phosphate <=> D-Fructose 6-phosphate. Reaction R13199 (LWF01_08250), as in step 9 of module M00004.
(3) D-Fructose 6-phosphate <=> D-Fructose 1,6-bisphosphate. ATP + D-Fructose 6-phosphate <=> ADP + D-Fructose 1,6-bisphosphate (R00756, EC 2.7.1.11). Catalysed by ATP-dependent phosphofructokinase / diphosphate-dependent phosphofructokinase: LWF01_12405.
(4) D-Fructose 1,6-bisphosphate <=> Glycerone phosphate + D-Glyceraldehyde 3-phosphate (R01068, EC 4.1.2.13). Catalysed by fructose-bisphosphate aldolase, class II: LWF01_00355, fbaA (LWF01_00380), fbaA (LWF01_14755).
(5) Glycerone phosphate <=> D-Glyceraldehyde 3-phosphate. D-Glyceraldehyde 3-phosphate <=> Glycerone phosphate (R01015, EC 5.3.1.1). Catalysed by triosephosphate isomerase (TIM): tpiA (LWF01_08275), LWF01_18505.
(6) D-Glyceraldehyde 3-phosphate <=> 3-Phospho-D-glyceroyl phosphate. D-Glyceraldehyde 3-phosphate + Orthophosphate + NAD+ <=> 3-Phospho-D-glyceroyl phosphate + NADH + H+ (R01061, EC 1.2.1.12). Catalysed by glyceraldehyde 3-phosphate dehydrogenase (phosphorylating): LWF01_07870, gap (LWF01_08285).
(7) 3-Phospho-D-glyceroyl phosphate <=> 3-Phospho-D-glycerate. ATP + 3-Phospho-D-glycerate <=> ADP + 3-Phospho-D-glyceroyl phosphate (R01512, EC 2.7.2.3). Catalysed by phosphoglycerate kinase: LWF01_08280.
(8) 3-Phospho-D-glycerate <=> 2-Phospho-D-glycerate. 2-Phospho-D-glycerate <=> 3-Phospho-D-glycerate (R01518, EC 5.4.2.11). Catalysed by 2,3-bisphosphoglycerate-dependent phosphoglycerate mutase: LWF01_01880.
(9) 2-Phospho-D-glycerate <=> Phosphoenolpyruvate. 2-Phospho-D-glycerate <=> Phosphoenolpyruvate + H2O (R00658, EC 4.2.1.11). Catalysed by enolase 1/2/3: eno (LWF01_11565).
(10) Phosphoenolpyruvate <=> Pyruvate. ATP + Pyruvate <=> ADP + Phosphoenolpyruvate (R00200, EC 2.7.1.40). Catalysed by pyruvate kinase: pyk (LWF01_08490).

[Histidine biosynthesis, PRPP => histidine (module M00026, complete in this genome)]
(1) 5-Phospho-alpha-D-ribose 1-diphosphate <=> 1-(5-Phospho-D-ribosyl)-ATP. 1-(5-Phospho-D-ribosyl)-ATP + Diphosphate <=> ATP + 5-Phospho-alpha-D-ribose 1-diphosphate (R01071, EC 2.4.2.17). Catalysed by ATP phosphoribosyltransferase: hisG (LWF01_08575).
(2) 1-(5-Phospho-D-ribosyl)-ATP <=> Phosphoribosyl-AMP. 1-(5-Phospho-D-ribosyl)-ATP + H2O <=> Phosphoribosyl-AMP + Diphosphate (R04035, EC 3.6.1.31). Catalysed by phosphoribosyl-ATP pyrophosphohydrolase: LWF01_08580.
(3) Phosphoribosyl-AMP <=> 5-(5-Phospho-D-ribosylaminoformimino)-1-(5-phosphoribosyl)-imidazole-4-carboxamide. Phosphoribosyl-AMP + H2O <=> 5-(5-Phospho-D-ribosylaminoformimino)-1-(5-phosphoribosyl)-imidazole-4-carboxamide (R04037, EC 3.5.4.19). Catalysed by phosphoribosyl-AMP cyclohydrolase: hisI (LWF01_08540).
(4) 5-(5-Phospho-D-ribosylaminoformimino)-1-(5-phosphoribosyl)-imidazole-4-carboxamide <=> N-(5'-Phospho-D-1'-ribulosylformimino)-5-amino-1-(5''-phospho-D-ribosyl)-4-imidazolecarboxamide (R04640, EC 5.3.1.16). Catalysed by phosphoribosyl isomerase A: priA (LWF01_05085).
(5) N-(5'-Phospho-D-1'-ribulosylformimino)-5-amino-1-(5''-phospho-D-ribosyl)-4-imidazolecarboxamide <=> D-erythro-1-(Imidazol-4-yl)glycerol 3-phosphate. N-(5'-Phospho-D-1'-ribulosylformimino)-5-amino-1-(5''-phospho-D-ribosyl)-4-imidazolecarboxamide + L-Glutamine <=> D-erythro-1-(Imidazol-4-yl)glycerol 3-phosphate + 1-(5'-Phosphoribosyl)-5-amino-4-imidazolecarboxamide + L-Glutamate (R04558, EC 4.3.2.10). Catalysed by imidazole glycerol-phosphate synthase subunit HisF: hisF (LWF01_08550); imidazole glycerol-phosphate synthase subunit HisH: hisH (LWF01_05080).
(6) D-erythro-1-(Imidazol-4-yl)glycerol 3-phosphate <=> 3-(Imidazol-4-yl)-2-oxopropyl phosphate. D-erythro-1-(Imidazol-4-yl)glycerol 3-phosphate <=> 3-(Imidazol-4-yl)-2-oxopropyl phosphate + H2O (R03457, EC 4.2.1.19). Catalysed by imidazoleglycerol-phosphate dehydratase: hisB (LWF01_05070).
(7) 3-(Imidazol-4-yl)-2-oxopropyl phosphate <=> L-Histidinol phosphate. L-Histidinol phosphate + 2-Oxoglutarate <=> 3-(Imidazol-4-yl)-2-oxopropyl phosphate + L-Glutamate (R03243, EC 2.6.1.9). Catalysed by histidinol-phosphate aminotransferase: LWF01_05065, LWF01_13610, hisC (LWF01_13725).
(8) L-Histidinol phosphate <=> L-Histidinol. L-Histidinol phosphate + H2O <=> L-Histidinol + Orthophosphate (R03013, EC 3.1.3.15). Catalysed by histidinol-phosphatase: hisN (LWF01_10195).
(9) L-Histidinol <=> L-Histidinal. L-Histidinol + NAD+ <=> L-Histidinal + NADH + H+ (R03012, EC 1.1.1.23). Catalysed by histidinol dehydrogenase: hisD (LWF01_06025).
(10) L-Histidinal <=> L-Histidine. L-Histidinal + H2O + NAD+ <=> L-Histidine + NADH + H+ (R01163, EC 1.1.1.23). Catalysed by histidinol dehydrogenase: hisD.

[Lysine biosynthesis, succinyl-DAP pathway, aspartate => lysine (module M00016, complete in this genome)]
(1) L-Aspartate <=> 4-Phospho-L-aspartate. ATP + L-Aspartate <=> ADP + 4-Phospho-L-aspartate (R00480, EC 2.7.2.4). Catalysed by aspartate kinase: LWF01_13385.
(2) 4-Phospho-L-aspartate <=> L-Aspartate 4-semialdehyde. L-Aspartate 4-semialdehyde + Orthophosphate + NADP+ <=> 4-Phospho-L-aspartate + NADPH + H+ (R02291, EC 1.2.1.11). Catalysed by aspartate-semialdehyde dehydrogenase: LWF01_13380.
(3) L-Aspartate 4-semialdehyde <=> (2S,4S)-4-Hydroxy-2,3,4,5-tetrahydrodipicolinate. L-Aspartate 4-semialdehyde + Pyruvate <=> (2S,4S)-4-Hydroxy-2,3,4,5-tetrahydrodipicolinate + H2O (R10147, EC 4.3.3.7). Catalysed by 4-hydroxy-tetrahydrodipicolinate synthase: dapA (LWF01_04960), LWF01_07170, LWF01_08935, LWF01_14305, dapA (LWF01_17840).
(4) (2S,4S)-4-Hydroxy-2,3,4,5-tetrahydrodipicolinate <=> 2,3,4,5-Tetrahydrodipicolinate. 2,3,4,5-Tetrahydrodipicolinate + NAD+ + H2O <=> (2S,4S)-4-Hydroxy-2,3,4,5-tetrahydrodipicolinate + NADH + H+ (R04198, EC 1.17.1.8). Catalysed by 4-hydroxy-tetrahydrodipicolinate reductase: dapB (LWF01_04940). Alternatively: 2,3,4,5-Tetrahydrodipicolinate + NADP+ + H2O <=> (2S,4S)-4-Hydroxy-2,3,4,5-tetrahydrodipicolinate + NADPH + H+ (R04199, EC 1.17.1.8). Catalysed by 4-hydroxy-tetrahydrodipicolinate reductase: dapB.
(5) 2,3,4,5-Tetrahydrodipicolinate <=> N-Succinyl-2-L-amino-6-oxoheptanedioate. Succinyl-CoA + 2,3,4,5-Tetrahydrodipicolinate + H2O <=> CoA + N-Succinyl-2-L-amino-6-oxoheptanedioate (R04365, EC 2.3.1.117). Catalysed by 2,3,4,5-tetrahydropyridine-2,6-dicarboxylate N-succinyltransferase: dapD (LWF01_10460).
(6) N-Succinyl-2-L-amino-6-oxoheptanedioate <=> N-Succinyl-LL-2,6-diaminoheptanedioate. N-Succinyl-LL-2,6-diaminoheptanedioate + 2-Oxoglutarate <=> N-Succinyl-2-L-amino-6-oxoheptanedioate + L-Glutamate (R04475, EC 2.6.1.17). Catalysed by acetylornithine/N-succinyldiaminopimelate aminotransferase: LWF01_05185; N-succinyldiaminopimelate aminotransferase: LWF01_10200.
(7) N-Succinyl-LL-2,6-diaminoheptanedioate <=> LL-2,6-Diaminoheptanedioate. N-Succinyl-LL-2,6-diaminoheptanedioate + H2O <=> Succinate + LL-2,6-Diaminoheptanedioate (R02734, EC 3.5.1.18). Catalysed by succinyl-diaminopimelate desuccinylase: dapE (LWF01_10455).
(8) LL-2,6-Diaminoheptanedioate <=> meso-2,6-Diaminoheptanedioate (R02735, EC 5.1.1.7). Catalysed by diaminopimelate epimerase: dapF (LWF01_05025).
(9) meso-2,6-Diaminoheptanedioate <=> L-Lysine. meso-2,6-Diaminoheptanedioate <=> L-Lysine + CO2 (R00451, EC 4.1.1.20). Catalysed by diaminopimelate decarboxylase: lysA (LWF01_05725), lysA (LWF01_10105).

[Gluconeogenesis, oxaloacetate => fructose-6P (module M00003, complete in this genome)]
(1) Oxaloacetate <=> Phosphoenolpyruvate. GTP + Oxaloacetate <=> GDP + Phosphoenolpyruvate + CO2 (R00431, EC 4.1.1.32). Catalysed by phosphoenolpyruvate carboxykinase (GTP): LWF01_13970. Alternatively: ITP + Oxaloacetate <=> IDP + Phosphoenolpyruvate + CO2 (R00726, EC 4.1.1.32). Catalysed by phosphoenolpyruvate carboxykinase (GTP): LWF01_13970.
(2) Phosphoenolpyruvate <=> 2-Phospho-D-glycerate. Reaction R00658 (eno), as in step 9 of module M00001.
(3) 2-Phospho-D-glycerate <=> 3-Phospho-D-glycerate. Reaction R01518 (LWF01_01880), as in step 8 of module M00001.
(4) 3-Phospho-D-glycerate <=> 3-Phospho-D-glyceroyl phosphate. Reaction R01512 (LWF01_08280), as in step 7 of module M00001.
(5) 3-Phospho-D-glyceroyl phosphate <=> D-Glyceraldehyde 3-phosphate. Reaction R01061 (LWF01_07870, gap), as in step 6 of module M00001.
(6) D-Glyceraldehyde 3-phosphate <=> Glycerone phosphate. Reaction R01015 (tpiA, LWF01_18505), as in step 5 of module M00001.
(7) Glycerone phosphate + D-Glyceraldehyde 3-phosphate <=> D-Fructose 1,6-bisphosphate. Reaction R01068 (LWF01_00355, fbaA), as in step 4 of module M00001.
(8) D-Fructose 1,6-bisphosphate <=> D-Fructose 6-phosphate. D-Fructose 1,6-bisphosphate + H2O <=> D-Fructose 6-phosphate + Orthophosphate (R00762, EC 3.1.3.11). Catalysed by fructose-1,6-bisphosphatase II: glpX (LWF01_10960).

[C5 isoprenoid biosynthesis, non-mevalonate pathway (module M00096, complete in this genome)]
(1) D-Glyceraldehyde 3-phosphate + Pyruvate <=> 1-Deoxy-D-xylulose 5-phosphate. Pyruvate + D-Glyceraldehyde 3-phosphate <=> 1-Deoxy-D-xylulose 5-phosphate + CO2 (R05636, EC 2.2.1.7). Catalysed by 1-deoxy-D-xylulose-5-phosphate synthase: dxs (LWF01_06215).
(2) 1-Deoxy-D-xylulose 5-phosphate <=> 2-C-Methyl-D-erythritol 4-phosphate. 2-C-Methyl-D-erythritol 4-phosphate + NADP+ <=> 1-Deoxy-D-xylulose 5-phosphate + NADPH + H+ (R05688, EC 1.1.1.267). Catalysed by 1-deoxy-D-xylulose-5-phosphate reductoisomerase: dxr (LWF01_04800).
(3) 2-C-Methyl-D-erythritol 4-phosphate <=> 4-(Cytidine 5'-diphospho)-2-C-methyl-D-erythritol. 2-C-Methyl-D-erythritol 4-phosphate + CTP <=> 4-(Cytidine 5'-diphospho)-2-C-methyl-D-erythritol + Diphosphate (R05633, EC 2.7.7.60). Catalysed by 2-C-methyl-D-erythritol 4-phosphate cytidylyltransferase: ispD (LWF01_01910).
(4) 4-(Cytidine 5'-diphospho)-2-C-methyl-D-erythritol <=> 2-Phospho-4-(cytidine 5'-diphospho)-2-C-methyl-D-erythritol. 4-(Cytidine 5'-diphospho)-2-C-methyl-D-erythritol + ATP <=> 2-Phospho-4-(cytidine 5'-diphospho)-2-C-methyl-D-erythritol + ADP (R05634, EC 2.7.1.148). Catalysed by 4-diphosphocytidyl-2-C-methyl-D-erythritol kinase: LWF01_03900.
(5) 2-Phospho-4-(cytidine 5'-diphospho)-2-C-methyl-D-erythritol <=> 2-C-Methyl-D-erythritol 2,4-cyclodiphosphate. 2-Phospho-4-(cytidine 5'-diphospho)-2-C-methyl-D-erythritol <=> 2-C-Methyl-D-erythritol 2,4-cyclodiphosphate + CMP (R05637, EC 4.6.1.12). Catalysed by 2-C-methyl-D-erythritol 2,4-cyclodiphosphate synthase: ispF (LWF01_01915).
(6) 2-C-Methyl-D-erythritol 2,4-cyclodiphosphate <=> 1-Hydroxy-2-methyl-2-butenyl 4-diphosphate. 2-C-Methyl-D-erythritol 2,4-cyclodiphosphate + 2 Reduced ferredoxin <=> 1-Hydroxy-2-methyl-2-butenyl 4-diphosphate + H2O + 2 Oxidized ferredoxin (R08689, EC 1.17.7.1). Catalysed by (E)-4-hydroxy-3-methylbut-2-enyl-diphosphate synthase: ispG (LWF01_04810). Alternatively: 1-Hydroxy-2-methyl-2-butenyl 4-diphosphate + H2O + Oxidized flavodoxin <=> 2-C-Methyl-D-erythritol 2,4-cyclodiphosphate + Reduced flavodoxin (R10859, EC 1.17.7.3). Catalysed by (E)-4-hydroxy-3-methylbut-2-enyl-diphosphate synthase: ispG.
(7) 1-Hydroxy-2-methyl-2-butenyl 4-diphosphate <=> Isopentenyl diphosphate. 1-Hydroxy-2-methyl-2-butenyl 4-diphosphate + 2 Reduced ferredoxin + 2 H+ <=> Isopentenyl diphosphate + 2 Oxidized ferredoxin + H2O (R05884, EC 1.17.7.4). Catalysed by 4-hydroxy-3-methylbut-2-en-1-yl diphosphate reductase: LWF01_10935.
(8) Isopentenyl diphosphate <=> Dimethylallyl diphosphate (R01123, EC 5.3.3.2). Catalysed by isopentenyl-diphosphate Delta-isomerase: idi (LWF01_15575).

[Heme biosynthesis, bacteria, glutamyl-tRNA => coproporphyrin III => heme (module M00926, complete in this genome)]
(1) L-Glutamyl-tRNA(Glu) <=> (S)-4-Amino-5-oxopentanoate. L-Glutamyl-tRNA(Glu) + NADPH + H+ <=> (S)-4-Amino-5-oxopentanoate + tRNA(Glu) + NADP+ (R04109, EC 1.2.1.70). Catalysed by glutamyl-tRNA reductase: LWF01_12745.
(2) (S)-4-Amino-5-oxopentanoate <=> 5-Aminolevulinate. 5-Aminolevulinate <=> (S)-4-Amino-5-oxopentanoate (R02272, EC 5.4.3.8). Catalysed by glutamate-1-semialdehyde 2,1-aminomutase: hemL (LWF01_12720).
(3) 5-Aminolevulinate <=> Porphobilinogen. 2 5-Aminolevulinate <=> Porphobilinogen + 2 H2O (R00036, EC 4.2.1.24). Catalysed by porphobilinogen synthase: hemB (LWF01_12730).
(4) Porphobilinogen <=> Hydroxymethylbilane. 4 Porphobilinogen + H2O <=> Hydroxymethylbilane + 4 Ammonia (R00084, EC 2.5.1.61). Catalysed by hydroxymethylbilane synthase: hemC (LWF01_12740).
(5) Hydroxymethylbilane <=> Uroporphyrinogen III. Hydroxymethylbilane <=> Uroporphyrinogen III + H2O (R03165, EC 4.2.1.75). Catalysed by uroporphyrinogen III methyltransferase / synthase: LWF01_12735.
(6) Uroporphyrinogen III <=> Coproporphyrinogen III. Uroporphyrinogen III <=> Coproporphyrinogen III + 4 CO2 (R03197, EC 4.1.1.37). Catalysed by uroporphyrinogen decarboxylase: hemE (LWF01_06240).
(7) Coproporphyrinogen III <=> Coproporphyrin III. Coproporphyrinogen III + 3 Oxygen <=> Coproporphyrin III + 3 Hydrogen peroxide (R04178, EC 1.3.3.15). Catalysed by protoporphyrinogen/coproporphyrinogen III oxidase: hemG (LWF01_06245).
(8) Coproporphyrin III <=> Fe-coproporphyrin III. Fe-coproporphyrin III + 2 H+ <=> Coproporphyrin III + Fe2+ (R11329, EC 4.99.1.9). Catalysed by protoporphyrin/coproporphyrin ferrochelatase: LWF01_06135.
(9) Fe-coproporphyrin III <=> Heme. Fe-coproporphyrin III + 2 Hydrogen peroxide <=> Heme + 2 CO2 + 4 H2O (R11522, EC 1.3.98.5). Catalysed by hydrogen peroxide-dependent heme synthase: LWF01_06250.

[Deoxyribonucleotide biosynthesis, ADP/GDP/CDP/UDP => dATP/dGTP/dCTP/dUTP (module M00053, complete in this genome)]
(1) ADP <=> dADP. dADP + Thioredoxin disulfide + H2O <=> Thioredoxin + ADP (R02017, EC 1.17.4.1). Catalysed by ribonucleoside-diphosphate reductase alpha chain: nrdE (LWF01_11855); ribonucleoside-diphosphate reductase beta chain: nrdF (LWF01_11850).
(2) dADP <=> dATP. ATP + dADP <=> ADP + dATP (R01137, EC 2.7.4.6). Catalysed by nucleoside-diphosphate kinase: ndk (LWF01_09650).
(3) New starting compound: GDP <=> dGDP. dGDP + Thioredoxin disulfide + H2O <=> GDP + Thioredoxin (R02019, EC 1.17.4.1). Catalysed by ribonucleoside-diphosphate reductase alpha chain: nrdE; ribonucleoside-diphosphate reductase beta chain: nrdF.
(4) dGDP <=> dGTP. ATP + dGDP <=> ADP + dGTP (R01857, EC 2.7.4.6). Catalysed by nucleoside-diphosphate kinase: ndk.
(5) New starting compound: CDP <=> dCDP. dCDP + Thioredoxin disulfide + H2O <=> Thioredoxin + CDP (R02024, EC 1.17.4.1). Catalysed by ribonucleoside-diphosphate reductase alpha chain: nrdE; ribonucleoside-diphosphate reductase beta chain: nrdF.
(6) dCDP <=> dCTP. ATP + dCDP <=> ADP + dCTP (R02326, EC 2.7.4.6). Catalysed by nucleoside-diphosphate kinase: ndk.
(7) New starting compound: UDP <=> dUDP. dUDP + Thioredoxin disulfide + H2O <=> Thioredoxin + UDP (R02018, EC 1.17.4.1). Catalysed by ribonucleoside-diphosphate reductase alpha chain: nrdE; ribonucleoside-diphosphate reductase beta chain: nrdF.
(8) dUDP <=> dUTP. ATP + dUDP <=> ADP + dUTP (R02331, EC 2.7.4.6). Catalysed by nucleoside-diphosphate kinase: ndk.

[Methylcitrate cycle (module M00982, complete in this genome)]
(1) Oxaloacetate + Propanoyl-CoA <=> 2-Methylcitrate. 2-Methylcitrate + CoA <=> Propanoyl-CoA + Oxaloacetate + H2O (R00931, EC 2.3.3.5). Catalysed by 2-methylcitrate synthase: LWF01_12815.
(2) 2-Methylcitrate <=> 2-Methyl-trans-aconitate. Reaction R11263. No gene is listed for this step.
(3) 2-Methyl-trans-aconitate <=> (Z)-But-2-ene-1,2,3-tricarboxylate. Reaction R11264. No gene is listed for this step.
Alternative to steps 2-3: 2-Methylcitrate <=> (Z)-But-2-ene-1,2,3-tricarboxylate. 2-Methylcitrate <=> (Z)-But-2-ene-1,2,3-tricarboxylate + H2O (R04424, EC 4.2.1.79). Catalysed by 2-methylcitrate dehydratase: LWF01_12825.
(4) (Z)-But-2-ene-1,2,3-tricarboxylate <=> (2S,3R)-3-Hydroxybutane-1,2,3-tricarboxylate. (2S,3R)-3-Hydroxybutane-1,2,3-tricarboxylate <=> (Z)-But-2-ene-1,2,3-tricarboxylate + H2O (R04425, EC 4.2.1.99). Catalysed by aconitate hydratase A / 2-methylisocitrate dehydratase: acnA.
(5) (2S,3R)-3-Hydroxybutane-1,2,3-tricarboxylate <=> Succinate. (2S,3R)-3-Hydroxybutane-1,2,3-tricarboxylate <=> Pyruvate + Succinate (R00409, EC 4.1.3.30). Catalysed by isocitrate/methylisocitrate lyase: aceA (LWF01_03680); methylisocitrate lyase: prpB (LWF01_12820).
(6) Succinate <=> Fumarate. Reaction R02164 (LWF01_03430, sdhA, LWF01_12080, sdhC, LWF01_12070), as in step 8 of module M00009.
(7) Fumarate <=> (S)-Malate. Reaction R01082 (LWF01_10970), as in step 9 of module M00009.
(8) (S)-Malate <=> Oxaloacetate. Reaction R00342 (LWF01_11640), as in step 10 of module M00009. Alternatively: Reaction R00361 (LWF01_13845), as in step 10 of module M00009.

[UDP-MurNAc biosynthesis, Fru-6P => UDP-MurNAc (module M00995, complete in this genome)]
(1) D-Fructose 6-phosphate <=> D-Glucosamine 6-phosphate. L-Glutamine + D-Fructose 6-phosphate <=> L-Glutamate + D-Glucosamine 6-phosphate (R00768, EC 2.6.1.16). Catalysed by glutamine---fructose-6-phosphate transaminase (isomerizing): glmS (LWF01_03750).
(2) D-Glucosamine 6-phosphate <=> alpha-D-Glucosamine 1-phosphate. alpha-D-Glucosamine 1-phosphate <=> D-Glucosamine 6-phosphate (R02060, EC 5.4.2.10). Catalysed by phosphoglucosamine mutase: glmM (LWF01_03740).
(3) alpha-D-Glucosamine 1-phosphate <=> N-Acetyl-alpha-D-glucosamine 1-phosphate. Acetyl-CoA + alpha-D-Glucosamine 1-phosphate <=> CoA + N-Acetyl-alpha-D-glucosamine 1-phosphate (R05332, EC 2.3.1.157). Catalysed by bifunctional UDP-N-acetylglucosamine pyrophosphorylase / glucosamine-1-phosphate N-acetyltransferase: glmU (LWF01_11610).
